Histidine metabolism - Mycolicibacterium neoaurum VKM Ac-1815D
KEGG pathway mne00340
Organism: Mycolicibacterium neoaurum VKM Ac-1815D (Prokaryotes > Bacteria > Actinomycetota > Mycolicibacterium)
Projected from a reference pathway through KEGG orthologs, so not all of it need apply to this organism.
Class: Metabolism > Amino acid metabolism

Histidine biosynthesis, PRPP => histidine (module M00026, complete in this genome):
1) 5-Phospho-alpha-D-ribose 1-diphosphate <=> 1-(5-Phospho-D-ribosyl)-ATP. 1-(5-Phospho-D-ribosyl)-ATP + Diphosphate <=> ATP + 5-Phospho-alpha-D-ribose 1-diphosphate (R01071, EC 2.4.2.17). Catalysed by ATP phosphoribosyltransferase: D174_14160.
2) 1-(5-Phospho-D-ribosyl)-ATP => Phosphoribosyl-AMP. 1-(5-Phospho-D-ribosyl)-ATP + H2O <=> Phosphoribosyl-AMP + Diphosphate (R04035, EC 3.6.1.31). Catalysed by phosphoribosyl-ATP pyrophosphohydrolase: hisE (D174_14155).
3) Phosphoribosyl-AMP => 5-(5-Phospho-D-ribosylaminoformimino)-1-(5-phosphoribosyl)-imidazole-4-carboxamide. Phosphoribosyl-AMP + H2O <=> 5-(5-Phospho-D-ribosylaminoformimino)-1-(5-phosphoribosyl)-imidazole-4-carboxamide (R04037, EC 3.5.4.19). Catalysed by phosphoribosyl-AMP cyclohydrolase: D174_13940.
4) 5-(5-Phospho-D-ribosylaminoformimino)-1-(5-phosphoribosyl)-imidazole-4-carboxamide <=> N-(5'-Phospho-D-1'-ribulosylformimino)-5-amino-1-(5''-phospho-D-ribosyl)-4-imidazolecarboxamide (R04640, EC 5.3.1.16). Catalysed by phosphoribosyl isomerase A: D174_13925.
5) N-(5'-Phospho-D-1'-ribulosylformimino)-5-amino-1-(5''-phospho-D-ribosyl)-4-imidazolecarboxamide => D-erythro-1-(Imidazol-4-yl)glycerol 3-phosphate. N-(5'-Phospho-D-1'-ribulosylformimino)-5-amino-1-(5''-phospho-D-ribosyl)-4-imidazolecarboxamide + L-Glutamine <=> D-erythro-1-(Imidazol-4-yl)glycerol 3-phosphate + 1-(5'-Phosphoribosyl)-5-amino-4-imidazolecarboxamide + L-Glutamate (R04558, EC 4.3.2.10). Catalysed by imidazole glycerol-phosphate synthase subunit HisF: D174_13935; imidazole glycerol-phosphate synthase subunit HisH: D174_13920.
6) D-erythro-1-(Imidazol-4-yl)glycerol 3-phosphate => 3-(Imidazol-4-yl)-2-oxopropyl phosphate. D-erythro-1-(Imidazol-4-yl)glycerol 3-phosphate <=> 3-(Imidazol-4-yl)-2-oxopropyl phosphate + H2O (R03457, EC 4.2.1.19). Catalysed by imidazoleglycerol-phosphate dehydratase: D174_13915.
7) 3-(Imidazol-4-yl)-2-oxopropyl phosphate <=> L-Histidinol phosphate. L-Histidinol phosphate + 2-Oxoglutarate <=> 3-(Imidazol-4-yl)-2-oxopropyl phosphate + L-Glutamate (R03243, EC 2.6.1.9). Catalysed by histidinol-phosphate aminotransferase: D174_00230, D174_13910, D174_18205.
8) L-Histidinol phosphate => L-Histidinol. L-Histidinol phosphate + H2O <=> L-Histidinol + Orthophosphate (R03013, EC 3.1.3.15). Catalysed by histidinol-phosphatase: D174_09605.
9) L-Histidinol => L-Histidinal. L-Histidinol + NAD+ <=> L-Histidinal + NADH + H+ (R03012, EC 1.1.1.23). Catalysed by histidinol dehydrogenase: D174_13905.
10) L-Histidinal => L-Histidine. L-Histidinal + H2O + NAD+ <=> L-Histidine + NADH + H+ (R01163, EC 1.1.1.23). Catalysed by histidinol dehydrogenase: D174_13905.

Ergothioneine biosynthesis, bacteria, histidine => ergothioneine (module M01062, complete in this genome):
1) L-Glutamate + L-Cysteine => gamma-L-Glutamyl-L-cysteine. ATP + L-Glutamate + L-Cysteine <=> ADP + Orthophosphate + gamma-L-Glutamyl-L-cysteine (R00894, EC 6.3.2.2). Catalysed by glutamate---cysteine ligase: D174_25570.
2) New starting compound: L-Histidine => Hercynine. L-Histidine + 3 S-Adenosyl-L-methionine + H+ <=> Hercynine + 3 S-Adenosyl-L-homocysteine (R01169, EC 2.1.1.44). Catalysed by L-histidine Nalpha-methyltransferase: D174_25555.
3) gamma-L-Glutamyl-L-cysteine + Hercynine => gamma-L-Glutamyl-S-(hercyn-2-yl)-L-cysteine S-oxide. Hercynine + gamma-L-Glutamyl-L-cysteine + Oxygen <=> gamma-L-Glutamyl-S-(hercyn-2-yl)-L-cysteine S-oxide + H2O (R11013, EC 1.14.99.50). Catalysed by gamma-glutamyl hercynylcysteine S-oxide synthase: D174_25565.
4) gamma-L-Glutamyl-S-(hercyn-2-yl)-L-cysteine S-oxide => S-(Hercyn-2-yl)-L-cysteine S-oxide. gamma-L-Glutamyl-S-(hercyn-2-yl)-L-cysteine S-oxide + H2O <=> S-(Hercyn-2-yl)-L-cysteine S-oxide + L-Glutamate (R11021, EC 3.5.1.118). Catalysed by gamma-glutamyl hercynylcysteine S-oxide hydrolase: D174_25560.
5) S-(Hercyn-2-yl)-L-cysteine S-oxide => Ergothioneine. S-(Hercyn-2-yl)-L-cysteine S-oxide + Reduced acceptor <=> Ergothioneine + Pyruvate + Ammonia + Acceptor (R11023, EC 4.4.1.36). Catalysed by hercynylcysteine S-oxide lyase: D174_25550.

Further reactions:
  Imidazole-4-acetaldehyde => Imidazole-4-acetate. Imidazole-4-acetaldehyde + NAD+ + H2O <=> Imidazole-4-acetate + NADH + H+ (R04065, EC 1.2.1.3). Catalysed by aldehyde dehydrogenase (NAD+): D174_01810, D174_02920, D174_04860, D174_13780, D174_15665, D174_16375, D174_23840.
  N-Methylhistamine => Methylimidazole acetaldehyde. N-Methylhistamine + H2O + Oxygen <=> Methylimidazole acetaldehyde + Ammonia + Hydrogen peroxide (R04674, EC 1.4.3.4). Catalysed by monoamine oxidase: D174_09385.

Modules complete in this genome:
  Histidine biosynthesis, PRPP => histidine (M00026)
  Ergothioneine biosynthesis, bacteria, histidine => ergothioneine (M01062)
